AGORA2 Parabacteroides sp D25: Lipopolysaccharide biosynthesis
Organism: Parabacteroides sp D25
30 reactions and 11 genes.
Reactions are grouped by the subsystem they have in other AGORA2 strains.

1. 3-deoxy-D-manno-octulosonic-acid 8-phosphate synthease, reversible, EC 2.5.1.55
   D-Arabinose 5-phosphate + H2O + Phosphoenolpyruvate <-> 3-Deoxy-D-manno-octulosonate 8-phosphate + phosphate  (cytoplasm)
   Genes: HMPREF0999_RS18245
   MetaNetX MNXR3176

2. 3-deoxy-manno-octulosonate-8-phosphatase, EC 3.1.3.45
   H2O + 3-Deoxy-D-manno-octulosonate 8-phosphate -> 3-Deoxy-D-manno-2-octulosonate + phosphate  (cytoplasm)
   Genes: HMPREF0999_RS17695
   MetaNetX MNXR3175

3. 3-deoxy-manno-octulosonate cytidylyltransferase, EC 2.7.7.38
   CTP + 3-Deoxy-D-manno-2-octulosonate -> CMP-3-deoxy-D-manno-octulosonate + Diphosphate  (cytoplasm)
   Genes: HMPREF0999_RS16680 or HMPREF0999_RS15275
   MetaNetX MNXR69298

4. 3-deoxy-D-manno-octulosonic acid transferase, EC 2.4.99.13
   CMP-3-deoxy-D-manno-octulosonate + KDO-lipid IV(A) <-> CMP + H+ + KDO(2)-lipid IV(A)  (cytoplasm)
   Genes: HMPREF0999_RS07640
   MetaNetX MNXR3620

5. Endotoxin Synthesis (lauroyl transferase), EC 2.3.1.-
   Dodecanoyl-ACP (n-C12:0ACP) + KDO(2)-lipid IV(A) -> acyl carrier protein + KDO(2)-lipid IV(A) with laurate  (cytoplasm)
   Genes: HMPREF0999_RS20380
   MetaNetX MNXR37169

6. Endotoxin Synthesis (myristoyl transferase), EC 2.3.1.-
   KDO(2)-lipid IV(A) with laurate + Myristoyl-ACP (n-C14:0ACP) -> acyl carrier protein + KDO(2)-lipid (A)  (cytoplasm)
   MetaNetX MNXR26675

7. heptosyltransferase I (LPS core synthesis), EC 2.4.1.-
   ADP-L-glycero-D-manno-heptose + KDO(2)-lipid (A) -> ADP + H+ + heptosyl-kdo2-lipidA  (cytoplasm)
   MetaNetX MNXR2941

8. heptosyltransferase II (LPS core synthesis), EC 2.4.1.-
   ADP-L-glycero-D-manno-heptose + heptosyl-kdo2-lipidA -> ADP + H+ + heptosyl-heptosyl-kdo2-lipidA  (cytoplasm)
   MetaNetX MNXR2942

9. LPS heptose kinase I (LPS core synthesis), EC 2.7.1.166
   ATP + heptosyl-heptosyl-kdo2-lipidA -> ADP + H+ + phospho-heptosyl-heptosyl-kdo2-lipidA  (cytoplasm)
   MetaNetX MNXR69227

10. heptosyltransferase III (LPS core synthesis), EC 2.4.1.-
   ADP-L-glycero-D-manno-heptose + phospho-heptosyl-heptosyl-kdo2-lipidA -> ADP + H+ + heptosyl-phospho-heptosyl-heptosyl-kdo2-lipidA  (cytoplasm)
   MetaNetX MNXR83108

11. LPS heptose kinase II (LPS core synthesis), EC 2.7.1.167
   ATP + heptosyl-phospho-heptosyl-heptosyl-kdo2-lipidA -> ADP + H+ + phospho-heptosyl-phospho-heptosyl-heptosyl-kdo2-lipidA  (cytoplasm)
   MetaNetX MNXR69228

12. 3-deoxy-D-manno-octulosonic acid transferase III (LPS core biosynthesis), EC 2.4.99.12
   CMP-3-deoxy-D-manno-octulosonate + phospho-heptosyl-phospho-heptosyl-heptosyl-kdo2-lipidA -> CMP + H+ + kdo-phospho-heptosyl-phospho-heptosyl-heptosyl-kdo2-lipidA  (cytoplasm)
   MetaNetX MNXR69478

13. rhamnosyltransferase I (LPS core biosynthesis), EC 2.4.1.-
   dTDP-L-rhamnose + kdo-phospho-heptosyl-phospho-heptosyl-heptosyl-kdo2-lipidA -> dTDP + H+ + inner core oligosaccharide lipid A (E coli)  (cytoplasm)
   MetaNetX MNXR94267

14. glucosyltransferase I (LPS core synthesis), EC 2.4.1.-
   inner core oligosaccharide lipid A (E coli) + UDPglucose -> glucosyl-inner core oligosaccharide lipid A + H+ + UDP  (cytoplasm)
   MetaNetX MNXR94192

15. galactosyltransferase I (LPS core synthesis), EC 2.4.1.-
   glucosyl-inner core oligosaccharide lipid A + UDPglucose -> galactosyl-glucosyl-inner core oligosaccharide lipid A + H+ + UDP  (cytoplasm)
   MetaNetX MNXR69104

16. glucosyltransferase II (LPS core synthesis), EC 2.4.1.-
   galactosyl-glucosyl-inner core oligosaccharide lipid A + UDPglucose -> glucosyl-galactosyl-glucosyl-inner core oligosaccharide lipid A + H+ + UDP  (cytoplasm)
   MetaNetX MNXR69158

17. glucosyltransferase III (LPS core synthesis), EC 2.4.1.-
   glucosyl-galactosyl-glucosyl-inner core oligosaccharide lipid A + UDPglucose -> glucosyl-glucosyl-galactosyl-glucosyl-inner core oligosaccharide lipid A + H+ + UDP  (cytoplasm)
   MetaNetX MNXR69159

18. heptosyltransferase IV (LPS core synthesis), EC 2.4.1.56
   ADP-L-glycero-D-manno-heptose + glucosyl-glucosyl-galactosyl-glucosyl-inner core oligosaccharide lipid A -> ADP + core oligosaccharide lipid A + H+  (cytoplasm)
   MetaNetX MNXR83109

19. 3-deoxy-D-manno-octulosonic acid transferase, EC 2.4.99.12
   CMP-3-deoxy-D-manno-octulosonate + 2,3,23-Tetrakis(beta-hydroxymyristoyl)-D-glucosaminyl-1,6-beta-D-glucosamine 1,4-bisphosphate -> CMP + H+ + KDO-lipid IV(A)  (cytoplasm)
   Genes: HMPREF0999_RS07640
   MetaNetX MNXR3619

20. sedoheptulose 7-phosphate isomerase (reversible), EC 5.3.1.-
   Sedoheptulose 7-phosphate <-> D-Glycero-D-manno-heptose 7-phosphate  (cytoplasm)
   MetaNetX MNXR19002

21. D-glycero-D-manno-heptose 7-phosphate kinase, EC 2.7.1.167, 2.7.7.70
   ATP + D-Glycero-D-manno-heptose 7-phosphate -> ADP + D-Glycero-D-manno-heptose 1,7-bisphosphate + H+  (cytoplasm)
   MetaNetX MNXR58824

22. D-glycero-D-manno-heptose 1,7-bisphosphate phosphatase, EC 3.1.3.82, 3.1.3.83
   D-Glycero-D-manno-heptose 1,7-bisphosphate + H2O -> D-Glycero-D-manno-heptose 1-phosphate + phosphate  (cytoplasm)
   MetaNetX MNXR2786

23. D-glycero-D-manno-hepose 1-phosphate adenyltransferase, EC 2.7.1.167, 2.7.7.70
   ATP + D-Glycero-D-manno-heptose 1-phosphate + H+ -> ADP-D-glycero-D-manno-heptose + Diphosphate  (cytoplasm)
   MetaNetX MNXR74523

24. ADP-D-glycero-D-manno-heptose epimerase, EC 5.1.3.20
   ADP-D-glycero-D-manno-heptose -> ADP-L-glycero-D-manno-heptose  (cytoplasm)
   MetaNetX MNXR74422

25. dTDP-4-dehydrorhamnose reductase, reversible, EC 1.1.1.133
   dTDP-4-dehydro-6-deoxy-L-mannose(2-) + H+ + NADPH <-> dTDP-L-rhamnose + NADP+  (cytoplasm)
   Genes: HMPREF0999_RS17210
   MetaNetX MNXR69950

26. UDP-3-O-acetylglucosamine deacetylase, EC 3.5.1.108
   H2O + UDP-3-O-(3-hydroxytetradecanoyl)-N-acetylglucosamine -> Acetate + UDP-3-O-(3-hydroxytetradecanoyl)-D-glucosamine  (cytoplasm)
   MetaNetX MNXR56025

27. UDP-3-O-(3-hydroxymyristoyl)glucosamine acyltransferase, EC 2.3.1.191
   (R)-3-Hydroxytetradecanoyl-[acyl-carrier protein] + UDP-3-O-(3-hydroxytetradecanoyl)-D-glucosamine -> acyl carrier protein + H+ + UDP-2,3-bis(3-hydroxytetradecanoyl)glucosamine  (cytoplasm)
   Genes: HMPREF0999_RS08710
   MetaNetX MNXR38093

28. Lipid A disaccaride synthase, EC 2.4.1.182
   2,3-Bis(3-hydroxytetradecanoyl)-beta-D-glucosaminyl 1-phosphate + UDP-2,3-bis(3-hydroxytetradecanoyl)glucosamine -> H+ + Lipid A Disaccharide + UDP  (cytoplasm)
   Genes: HMPREF0999_RS16655
   MetaNetX MNXR55674

29. Tetraacyldisaccharide 4kinase, EC 2.7.1.130
   ATP + Lipid A Disaccharide -> ADP + H+ + 2,3,23-Tetrakis(beta-hydroxymyristoyl)-D-glucosaminyl-1,6-beta-D-glucosamine 1,4-bisphosphate  (cytoplasm)
   Genes: HMPREF0999_RS12700
   MetaNetX MNXR5010

30. UDP-sugar hydrolase, EC 3.6.1.45
   H2O + UDP-2,3-bis(3-hydroxytetradecanoyl)glucosamine -> 2 H+ + 2,3-Bis(3-hydroxytetradecanoyl)-beta-D-glucosaminyl 1-phosphate + UMP  (cytoplasm)
   Genes: HMPREF0999_RS16880
   MetaNetX MNXR5314